One subsystem of AGORA2 Terrisporobacter nov ERR2221319, a genome-scale metabolic model of Terrisporobacter nov ERR2221319, version 2.01: 5 reactions and 6 genes.

1. glutamate racemase, EC 5.1.1.3
   D-Glutamate ⇌ L-glutamate  (cytosol)
   Genes: ERR2221319.contigs.RAST.CDS.2980

2. Glutamine Synthetase, EC 6.3.1.2
   ATP + L-glutamate + Ammonium → ADP + L-glutamine + H+ + phosphate  (cytosol)
   Genes: ERR2221319.contigs.RAST.CDS.1981 or ERR2221319.contigs.RAST.CDS.1911

3. glutaminase, EC 1.4.1.13, 1.4.7.1, 3.5.1.2, 3.5.1.38, 4.3.3.6, 6.3.4.2, 6.3.5.2, 6.3.5.4, 6.3.5.5
   L-glutamine + H2O → L-glutamate + Ammonium  (cytosol)
   Genes: ERR2221319.contigs.RAST.CDS.1201

4. glutamate dehydrogenase (NADP), EC 1.4.1.4
   L-glutamate + H2O + NADP+ ⇌ 2-Oxoglutarate + H+ + NADPH + Ammonium  (cytosol)
   Genes: ERR2221319.contigs.RAST.CDS.315

5. L-Glutamate:NADP+ oxidoreductase (transaminating), EC 1.4.1.13
   2 L-glutamate + NADP+ ⇌ 2-Oxoglutarate + L-glutamine + H+ + NADPH  (cytosol)
   Genes: unknown gene and ERR2221319.contigs.RAST.CDS.236

Genes: ERR2221319.contigs.RAST.CDS.1981, ERR2221319.contigs.RAST.CDS.1911, ERR2221319.contigs.RAST.CDS.315, ERR2221319.contigs.RAST.CDS.1201, ERR2221319.contigs.RAST.CDS.236, ERR2221319.contigs.RAST.CDS.2980

Subsystem: Glutamate metabolism